1261061.4 (emmamglass/Gardnerella_Pangenome): Nitrogen metabolism
Organism: Gardnerella pickettii JCP7719
3 reactions and 5 genes.
The model file names no subsystems; reactions are grouped by the subsystem or pathway that their identifiers have in BiGG, VMH, KEGG or MetaCyc, so a group may be only a fragment of its pathway.
The model names genes by KEGG entries, such as gvg:HMPREF0421_20758. These are probably homologs, not this organism's own genes.

1. ATP:carbamate phosphotransferase, EC 2.7.2.2
   Carbamate + ATP ⇌ ADP + Carbamoylphosphate  (cytosol)
   Genes: gvg:HMPREF0421_20758 or gvg:HMPREF0421_20757 or haxi:HAALTHF_04080n

2. ammonium-hydroxide:NADP+ oxidoreductase, EC 1.7.1.4
   Nitrite + 3 NADH + 4 H+ → NH4OH + H2O + 3 NAD  (cytosol)
   Genes: mah:MEALZ_2286

3. reduced ferredoxin:dinitrogen oxidoreductase (ATP-hydrolysing), EC 1.18.6.1
   N2 + 8 Reducedferredoxin + 16 H2O + 16 ATP ⇌ 8 Oxidizedferredoxin + H2 + 16 ADP + 16 Phosphate + 2 NH3 + 6 H+  (cytosol)
   Genes: mmob:F6R98_04795

Genes: gvg:HMPREF0421_20758, gvg:HMPREF0421_20757, haxi:HAALTHF_04080n, mah:MEALZ_2286, mmob:F6R98_04795